A KEGG organism pathway
Organism: Aeromonas sp. CU5 (Prokaryotes > Bacteria > other Gammaproteobacteria > Aeromonas)
The steps and any description are KEGG's general ones. This genome's genes are matched to them by orthology.

Reactions:
L-Tyrosine <=> 3-(4-Hydroxyphenyl)pyruvate. L-Tyrosine + 2-Oxoglutarate <=> 3-(4-Hydroxyphenyl)pyruvate + L-Glutamate (R00734, EC 2.6.1.1, 2.6.1.57). Catalysed by aspartate aminotransferase: CK911_09380; aromatic-amino-acid transaminase: CK911_19595.
Prephenate => 3-(4-Hydroxyphenyl)pyruvate. Prephenate + NAD+ <=> 3-(4-Hydroxyphenyl)pyruvate + CO2 + NADH + H+ (R01728, EC 1.3.1.12). Catalysed by chorismate mutase / prephenate dehydrogenase: tyrA (CK911_04260).

Name of this pathway: Novobiocin biosynthesis - Aeromonas sp. CU5
KEGG pathway aem00401
Class: Metabolism > Biosynthesis of other secondary metabolites
